Pantothenate and CoA biosynthesis in an organism or community that the file does not name
Subsystem of Model Exported from COBRA Toolbox (emilpaulitz/PCM), a genome-scale metabolic model of an organism or community that the file does not name. It holds 17 reactions and 5 genes.

- (R)-4'-Phosphopantothenoyl-L-cysteine -> Pantetheine 4'-phosphate + CO2, carbon dioxide in the chloroplast. N-[(R)-4'-phosphopantothenoyl]-L-cysteine carboxy-lyase, no gene assigned. Evidence and GPR from Uniprot or BRENDA
- Adenosine 5-triphosphate + H+, proton + Pantetheine 4'-phosphate -> Diphosphate, Pyrophosphate + Dephospho-CoA in the chloroplast. ATP:pantetheine-4'-phosphate adenylyltransferase, no gene assigned. Evidence and GPR from Uniprot or BRENDA
- 2 Pyruvate + H+, proton -> 2-Acetolactate + CO2, carbon dioxide in the chloroplast. pyruvate:pyruvate acetaldehydetransferase (decarboxylating); (EC 2.2.1.6), encoded by ATJea_3G44230.
- NADPH + H+, proton + 2-Acetolactate -> NADP+ + (R)-2,3-dihydroxy-3-methylbutanoate in the chloroplast. (R)-2,3-dihydroxy-3-methylbutanoate:NADP+ oxidoreductase (isomerizing) (reversible) (EC 1.1.1.86), encoded by ATJea_3G53840.
- NADP+ + (R)-2,3-dihydroxy-3-methylbutanoate -> NADPH + H+, proton + 2-Acetolactate in the chloroplast. (R)-2,3-dihydroxy-3-methylbutanoate:NADP+ oxidoreductase (isomerizing) (EC 1.1.1.86), encoded by ATJea_3G53840.
- H2O, water + H+, proton + 3-Ureidopropionate -> beta-Alanine + CO2, carbon dioxide + Ammonia in the chloroplast. 3-ureidopropanoate amidohydrolase, no gene assigned. Evidence and GPR from Uniprot or BRENDA
- Adenosine 5-triphosphate + beta-Alanine + (R)-Pantoate -> Adenosine 5-monophosphate + Diphosphate, Pyrophosphate + H+, proton + Pantothenate in the chloroplast. (R)-pantoate:beta-alanine ligase (AMP-forming), no gene assigned. Evidence and GPR from Uniprot or BRENDA
- NADPH + H+, proton + Uracil -> NADP+ + 5,6-Dihydrouracil in the chloroplast. 5,6-Dihydrouracil:NADP+ oxidoreductase (reversible), encoded by ATJea_3G27000.
- NADP+ + 5,6-Dihydrouracil -> NADPH + H+, proton + Uracil in the chloroplast. 5,6-Dihydrouracil:NADP+ oxidoreductase, encoded by ATJea_3G27000.
- H2O, water + 5,6-Dihydrouracil -> 3-Ureidopropionate in the chloroplast. 5,6-dihydrouracil amidohydrolase, no gene assigned. Evidence and GPR from Uniprot or BRENDA
- 3-Ureidopropionate -> H2O, water + 5,6-Dihydrouracil in the chloroplast. 5,6-dihydrouracil amidohydrolase (reversible), no gene assigned. Evidence and GPR from Uniprot or BRENDA
- H2O, water + 3-Methyl-2-oxobutanoate -> (R)-2,3-dihydroxy-3-methylbutanoate in the chloroplast. (R)-2,3-Dihydroxy-3-methylbutanoate hydro-lyase (reversible) (EC 4.2.1.9), encoded by ATJea_3G33110.
- (R)-2,3-dihydroxy-3-methylbutanoate -> H2O, water + 3-Methyl-2-oxobutanoate in the chloroplast. (R)-2,3-Dihydroxy-3-methylbutanoate hydro-lyase (EC 4.2.1.9), encoded by ATJea_3G33110.
- Glutamate + 3-Methyl-2-oxobutanoate -> alpha-Ketoglutarate, 2-Oxoglutarate + L-Valine in the chloroplast. L-Valine:2-oxoglutarate aminotransferase (reversible) (EC 2.6.1.42), encoded by ATJea_3G45270.
- alpha-Ketoglutarate, 2-Oxoglutarate + L-Valine -> Glutamate + 3-Methyl-2-oxobutanoate in the chloroplast. L-Valine:2-oxoglutarate aminotransferase (EC 2.6.1.42), encoded by ATJea_3G45270.
- ThPP, Thiamine pyrophosphate + 2-Acetolactate -> Pyruvate + 2-(alpha-Hydroxyethyl)thiamine diphosphate in the chloroplast. (S)-2-Acetolactate pyruvate-lyase (carboxylating) (EC 2.2.1.6), encoded by ATJea_3G44230.
- Pyruvate + 2-(alpha-Hydroxyethyl)thiamine diphosphate -> ThPP, Thiamine pyrophosphate + 2-Acetolactate in the chloroplast. (S)-2-Acetolactate pyruvate-lyase (carboxylating) (reversible) (EC 2.2.1.6), encoded by ATJea_3G44230.